Bacterial chemotaxis - Bacillus licheniformis DSM 13 = ATCC 14580
KEGG pathway bld02030
Organism: Bacillus licheniformis DSM 13 = ATCC 14580 (Prokaryotes > Bacteria > Bacilli > Bacillus)
Genes are placed on KEGG's reference pathway by orthology. The organism may not use every step.
Class: Cellular Processes > Cell motility

[Interactions and regulation (reference wiring, genes placed by orthology)]
  cheA activates cheY/yneI, cheB and cheV by phosphorylation.
  cheB activates and inhibits tlpA1 group (tlpA1, mcpC, mcpB1, mcpA, tlpA2, mcpB2, yoaH, BLi00417 [mcp]) by demethylation.
  tlpA1 group activates the complex of cheW + cheA.
  cheY/yneI acts indirectly on the complex of fliY + fliM + fliG.
  cheY/yneI dissociates from cheC.
  cheC binds cheD.
  cheD activates tlpA1 group.
  The complex of fliY + fliM + fliG acts indirectly on the complex of motA/motP + motB/motS.
  cheR activates and inhibits tlpA1 group by methylation.
  fliY inhibits cheY/yneI by dephosphorylation.
  D-Ribose activates rbsB/BLi00439 [rbsB].

[Genes]
  BLi00417: putative methyl-accepting chemotaxis protein [K03406]
  tlpA1 (BLi00461): methyl-accepting chemotaxis protein TlpA [K03406]
  mcpC (BLi01604): methyl-accepting chemotaxis protein McpC [K03406]
  mcpB1 (BLi02183): methyl-accepting chemotaxis protein McpB [K03406]
  mcpA (BLi03295): methyl-accepting chemotaxis protein McpA [K03406]
  tlpA2 (BLi03296): methyl-accepting chemotaxis protein TlpA [K03406]
  mcpB2 (BLi03297): methyl-accepting chemotaxis protein McpB [K03406]
  yoaH (BLi04273): putative methyl-accepting chemotaxis protein YoaH [K03406]
  BLi00439: monosaccharide ABC transporter substrate-binding protein [K10439]
  rbsB (BLi03845): ribose ABC transporter substrate-binding protein RbsB [K10439]
  cheA (BLi01864): two-component sensor histidine kinase CheA [K03407; EC 2.7.13.3]
  cheW (BLi01865): chemotaxis protein CheW [K03408]
  cheY (BLi01854): two-component response regulator CheY [K03413]
  yneI (BLi02041): two-component response regulator YneI [K03413]
  cheC (BLi01866): phosphatase CheC [K03410]
  cheB (BLi01863): MCP-glutamate methylesterase CheB [K03412; EC 3.1.1.61, 3.5.1.44]
  cheV (BLi01614): chemotaxis protein CheV [K03415]
  cheD (BLi01867): chemoreceptor glutamine deamidase CheD [K03411; EC 3.5.1.44]
  cheR (BLi02407): chemotaxis protein methyltransferase CheR [K00575; EC 2.1.1.80]
  fliG (BLi01842): flagellar motor switch protein FliG [K02410]
  fliM (BLi01852): flagellar motor switch protein FliM [K02416]
  fliY (BLi01853): flagellar motor switch phosphatase FliY [K02417]
  motA (BLi01524): motility protein A flagellar stator MotA [K02556]
  motP (BLi03124): Na+-coupled flagellar stator MotP [K02556]
  motB (BLi01523): motility protein B flagellar stator MotB [K02557]
  motS (BLi03123): Na+-coupled flagellar stator MotS [K02557]
